One subsystem of RAW264_7_without metabolites (mabouelkheirdepauw/modelwithoutmetabolites), a genome-scale metabolic model of Mus musculus: 6 reactions and 74 genes (part 1 of 2).

1. ATP synthase (four protons for one ATP), EC 3.6.3.14
   ADP [mitochondrion] + 4 H+ [cytoplasm] + Phosphate [mitochondrion] -> ATP [mitochondrion] + H2O [mitochondrion] + 3 H+ [mitochondrion]
   Genes: (Atp5f1a and Atp5f1c and Atp5f1d and Atp5f1b and S0001 or Atp5f1d and Atp5f1b and Atp5f1a and Atp5f1c and S0001 or Atp5f1d and Atp5f1a and Atp5f1b and Atp5f1c and S0001 or Atp5f1d and Atp5f1c and Atp5f1b and Atp5f1a and S0001 or Atp5f1d and Atp5f1c and Atp5f1a and S0001 and Atp5f1b or Atp5f1d and S0001 and Atp5f1b and Atp5f1a and Atp5f1c or Atp5f1d and Atp5f1c and Atp5f1a and Atp5f1b and S0001 or Atp5f1d and Atp5f1c and S0001 and Atp5f1b and Atp5f1a or Atp5f1d and Atp5f1b and Atp5f1a and Atp5f1c and S0001 or Atp5f1a and Atp5f1d and S0001 and Atp5f1b and Atp5f1c or Atp5f1d and Atp5f1a and Atp5f1b and Atp5f1c and S0001 or Atp5f1d and Atp5f1a and S0001 and Atp5f1b and Atp5f1c or Atp5f1c and Atp5f1d and Atp5f1a and Atp5f1b and S0001 or Atp5f1d and Atp5f1a and Atp5f1c and Atp5f1b and S0001 or Atp5f1a and Atp5f1c and Atp5f1d and S0001 and Atp5f1b or Atp5f1c and Atp5f1d and S0001 and Atp5f1b and Atp5f1a or Atp5f1d and Atp5f1a and S0001 and Atp5f1b and Atp5f1c or Atp5f1a and Atp5f1d and Atp5f1b and Atp5f1c and S0001 or Atp5f1d and Atp5f1a and S0001 and Atp5f1b and Atp5f1c or Atp5f1c and Atp5f1d and Atp5f1a and S0001 and Atp5f1b or Atp5f1d and S0001 and Atp5f1b and Atp5f1a and Atp5f1c or Atp5f1c and Atp5f1d and Atp5f1b and Atp5f1a and S0001 or Atp5f1d and Atp5f1a and Atp5f1c and S0001 and Atp5f1b or Atp5f1d and Atp5f1a and Atp5f1b and Atp5f1c and S0001) and (Gm4853 and Nsf and S0001 and Atp5mf and Atp5pb and Atp5pf and Atp5mc3 and Atp5me or Nsf and Atp5pf and Atp5me and Gm10039 and Atp5pb and Gm4853 and S0001 and Atp5mf or Gm4853 and Nsf and Gm10039 and S0001 and Atp5pb and Atp5pf and Atp5mf and Atp5me or Gm4853 and Atp5mc3 and Nsf and S0001 and Atp5mf and Atp5pf and Atp5me and Atp5pb or Nsf and Atp5mf and Atp5pb and S0001 and Atp5me and Gm10039 and Gm4853 and Atp5pf or Gm4853 and Nsf and Gm10039 and Atp5pf and Atp5mf and S0001 and Atp5me and Atp5pb or Gm4853 and Gm10231 and Nsf and S0001 and Atp5mf and Atp5pb and Atp5pf and Atp5me or Atp5mc3 and Nsf and Atp5pf and Atp5pb and S0001 and Atp5me and Gm4853 and Atp5mf or Nsf and Atp5pb and S0001 and Atp5me and Gm4853 and Atp5pf and Atp5mc3 and Atp5mf or Gm4853 and Nsf and S0001 and Atp5pb and Atp5pf and Atp5mf and Atp5mc3 and Atp5me or Nsf and S0001 and Atp5pb and Atp5pf and Atp5me and Gm4853 and Atp5mf and Atp5mc3 or Gm4853 and Nsf and S0001 and Atp5pb and Atp5mf and Atp5pf and Atp5me and Gm10039 or Nsf and Atp5mf and S0001 and Atp5pb and Atp5me and Gm4853 and Gm10231 and Atp5pf or Nsf and S0001 and Atp5me and Atp5pb and Gm4853 and Atp5pf and Atp5mc3 and Atp5mf or Atp5mc3 and Nsf and S0001 and Atp5pf and Atp5me and Atp5pb and Gm4853 and Atp5mf or Gm4853 and S0001 and Nsf and Atp5mf and Gm10231 and Atp5me and Atp5pf and Atp5pb or Nsf and S0001 and Atp5pb and Atp5me and Gm4853 and Gm10231 and Atp5mf and Atp5pf or Atp5mc3 and Nsf and Atp5mf and S0001 and Atp5pf and Atp5me and Atp5pb and Gm4853 or Gm4853 and Atp5mc3 and Nsf and S0001 and Atp5pf and Atp5mf and Atp5me and Atp5pb or Gm4853 and Gm10231 and Nsf and S0001 and Atp5mf and Atp5pb and Atp5pf and Atp5me or Gm4853 and Atp5mc3 and Nsf and S0001 and Atp5pf and Atp5mf and Atp5me and Atp5pb or Gm4853 and Nsf and Gm10039 and Atp5mf and Atp5pb and S0001 and Atp5pf and Atp5me or Gm4853 and Nsf and Gm10039 and S0001 and Atp5pb and Atp5pf and Atp5mf and Atp5me or Nsf and S0001 and Atp5pb and Atp5me and Gm4853 and Atp5mc3 and Atp5mf and Atp5pf or Nsf and S0001 and Atp5pf and Atp5me and Atp5pb and Gm4853 and Gm10231 and Atp5mf or Nsf and Atp5pb and Atp5mf and S0001 and Atp5me and Gm4853 and Atp5pf and Atp5mc3 or Gm4853 and Nsf and Gm10039 and Atp5pf and S0001 and Atp5pb and Atp5mf and Atp5me or Nsf and Atp5mf and S0001 and Atp5pb and Atp5me and Gm4853 and Atp5mc3 and Atp5pf or Gm4853 and Atp5mc3 and Nsf and S0001 and Atp5pb and Atp5mf and Atp5pf and Atp5me or Nsf and Atp5mf and S0001 and Atp5pb and Atp5pf and Atp5me and Atp5mc3 and Gm4853 or Gm4853 and Gm10231 and Nsf and S0001 and Atp5pb and Atp5pf and Atp5mf and Atp5me or Nsf and S0001 and Atp5pb and Atp5pf and Atp5me and Gm10039 and Gm4853 and Atp5mf or Nsf and Atp5pb and S0001 and Atp5me and Gm10039 and Gm4853 and Atp5pf and Atp5mf or Gm4853 and Gm10231 and Nsf and S0001 and Atp5pf and Atp5mf and Atp5me and Atp5pb or Gm4853 and Nsf and S0001 and Atp5mf and Atp5pb and Atp5pf and Atp5me and Atp5mc3 or Nsf and Atp5mf and S0001 and Atp5me and Atp5pb and Gm4853 and Atp5mc3 and Atp5pf or Nsf and S0001 and Atp5me and Atp5pb and Gm4853 and Gm10231 and Atp5mf and Atp5pf or Gm4853 and Atp5mc3 and Nsf and S0001 and Atp5mf and Atp5pb and Atp5pf and Atp5me or Gm4853 and Nsf and S0001 and Gm10039 and Atp5pf and Atp5mf and Atp5me and Atp5pb or Gm4853 and Atp5mc3 and Nsf and S0001 and Atp5mf and Atp5pb and Atp5pf and Atp5me or Gm4853 and Gm10231 and Nsf and S0001 and Atp5pb and Atp5pf and Atp5mf and Atp5me or Gm4853 and Nsf and S0001 and Atp5mf and Atp5pb and Atp5pf and Atp5mc3 and Atp5me or Nsf and S0001 and Atp5pb and Atp5me and Gm10039 and Gm4853 and Atp5pf and Atp5mf or Nsf and Atp5pf and Atp5mf and S0001 and Atp5pb and Atp5me and Gm4853 and Atp5mc3 or Nsf and Atp5mf and S0001 and Atp5me and Gm10039 and Atp5pb and Gm4853 and Atp5pf or Gm4853 and Nsf and S0001 and Atp5pf and Atp5mf and Atp5me and Atp5mc3 and Atp5pb or Gm4853 and Nsf and S0001 and Atp5mf and Atp5pf and Atp5me and Gm10039 and Atp5pb or Gm4853 and Nsf and S0001 and Atp5pb and Atp5pf and Atp5mf and Atp5me and Atp5mc3 or Gm4853 and Nsf and S0001 and Atp5mf and Gm10231 and Atp5pb and Atp5pf and Atp5me or Gm4853 and Nsf and S0001 and Atp5pf and Atp5mf and Atp5mc3 and Atp5me and Atp5pb or Gm10231 and Nsf and Atp5mf and Atp5pb and S0001 and Atp5me and Gm4853 and Atp5pf or Gm4853 and Gm10231 and Nsf and S0001 and Atp5pf and Atp5mf and Atp5pb and Atp5me or Gm10231 and Nsf and Atp5pf and Atp5mf and S0001 and Atp5me and Atp5pb and Gm4853 or Gm4853 and Nsf and S0001 and Atp5mf and Atp5pf and Atp5me and Gm10039 and Atp5pb or Gm4853 and Atp5mc3 and Nsf and S0001 and Atp5pf and Atp5pb and Atp5mf and Atp5me or Nsf and S0001 and Atp5me and Gm10039 and Atp5pb and Gm4853 and Atp5mf and Atp5pf or Gm4853 and Nsf and S0001 and Atp5pf and Atp5mf and Atp5pb and Atp5me and Gm10039 or Gm10231 and Nsf and Atp5pf and S0001 and Atp5me and Atp5pb and Gm4853 and Atp5mf or Gm4853 and Nsf and S0001 and Atp5pb and Atp5pf and Atp5mf and Atp5me and Atp5mc3 or Gm4853 and Nsf and S0001 and Atp5mf and Atp5pf and Atp5me and Gm10039 and Atp5pb or Gm4853 and Nsf and S0001 and Gm10039 and Atp5pb and Atp5mf and Atp5pf and Atp5me or Gm10231 and Nsf and Atp5mf and Atp5pb and S0001 and Atp5me and Gm4853 and Atp5pf or Gm4853 and Atp5mc3 and Nsf and S0001 and Atp5pb and Atp5pf and Atp5mf and Atp5me or Gm4853 and Nsf and S0001 and Atp5pf and Atp5mf and Atp5me and Atp5mc3 and Atp5pb or Atp5mc3 and Nsf and Atp5pb and S0001 and Atp5me and Gm4853 and Atp5mf and Atp5pf or Gm4853 and Nsf and S0001 and Gm10039 and Atp5mf and Atp5pf and Atp5me and Atp5pb or Gm4853 and Nsf and Gm10039 and Atp5mf and S0001 and Atp5pb and Atp5pf and Atp5me or Gm4853 and Nsf and S0001 and Gm10039 and Atp5mf and Atp5pb and Atp5pf and Atp5me or Gm4853 and Nsf and S0001 and Atp5mf and Gm10231 and Atp5pb and Atp5pf and Atp5me or Gm4853 and Gm10231 and Nsf and S0001 and Atp5pf and Atp5mf and Atp5me and Atp5pb or Gm4853 and Nsf and S0001 and Atp5mf and Atp5pb and Atp5pf and Atp5mc3 and Atp5me or Gm10231 and Nsf and Atp5mf and S0001 and Atp5pb and Atp5pf and Atp5me and Gm4853 or Gm4853 and Nsf and S0001 and Gm10039 and Atp5pf and Atp5mf and Atp5me and Atp5pb or Gm4853 and Nsf and S0001 and Atp5pb and Atp5pf and Atp5mf and Atp5me and Gm10039 or Gm4853 and Nsf and S0001 and Gm10039 and Atp5mf and Atp5pb and Atp5pf and Atp5me or Gm4853 and Nsf and S0001 and Atp5pf and Atp5mf and Atp5me and Atp5mc3 and Atp5pb or Nsf and S0001 and Atp5pb and Atp5me and Gm4853 and Gm10231 and Atp5mf and Atp5pf or Gm4853 and Nsf and S0001 and Atp5pf and Atp5pb and Atp5mf and Atp5me and Atp5mc3 or Gm4853 and Nsf and S0001 and Atp5pf and Atp5mf and Gm10231 and Atp5me and Atp5pb or Atp5mc3 and Gm4853 and Nsf and Atp5mf and S0001 and Atp5me and Atp5pf and Atp5pb or Gm4853 and Nsf and Gm10039 and Atp5mf and S0001 and Atp5pf and Atp5me and Atp5pb or Gm4853 and Atp5mc3 and Nsf and S0001 and Atp5pf and Atp5mf and Atp5pb and Atp5me or Gm4853 and Atp5mc3 and Nsf and S0001 and Atp5mf and Atp5pf and Atp5me and Atp5pb or Nsf and Atp5mf and Atp5pb and S0001 and Atp5me and Gm4853 and Atp5mc3 and Atp5pf or Gm10231 and Nsf and S0001 and Atp5me and Atp5pb and Gm4853 and Atp5mf and Atp5pf or Gm10231 and Nsf and Atp5pb and S0001 and Atp5me and Gm4853 and Atp5mf and Atp5pf or Gm4853 and Nsf and Gm10039 and Atp5pb and S0001 and Atp5mf and Atp5pf and Atp5me or Gm4853 and Atp5mc3 and Nsf and S0001 and Atp5pb and Atp5mf and Atp5pf and Atp5me or Nsf and S0001 and Atp5me and Atp5mc3 and Atp5pb and Gm4853 and Atp5mf and Atp5pf or Gm4853 and Atp5mc3 and Nsf and S0001 and Atp5mf and Atp5pb and Atp5pf and Atp5me or Gm10231 and Nsf and Atp5pb and S0001 and Atp5me and Gm4853 and Atp5mf and Atp5pf or Gm10231 and Nsf and S0001 and Atp5pb and Atp5me and Gm4853 and Atp5mf and Atp5pf or Nsf and S0001 and Atp5pb and Atp5me and Gm10039 and Gm4853 and Atp5mf and Atp5pf or Nsf and Atp5mf and S0001 and Atp5me and Atp5pb and Gm4853 and Atp5mc3 and Atp5pf or Gm4853 and Atp5mc3 and Nsf and S0001 and Atp5mf and Atp5pf and Atp5me and Atp5pb or Gm4853 and Nsf and S0001 and Atp5pf and Atp5mf and Atp5pb and Atp5me and Atp5mc3 or Nsf and Atp5pf and S0001 and Atp5me and Atp5pb and Gm4853 and Gm10231 and Atp5mf or Gm4853 and Nsf and S0001 and Atp5mf and Atp5mc3 and Atp5pf and Atp5me and Atp5pb or Gm4853 and Nsf and Gm10039 and Atp5pf and S0001 and Atp5mf and Atp5me and Atp5pb or Gm4853 and Gm10231 and Nsf and S0001 and Atp5mf and Atp5pf and Atp5me and Atp5pb or Gm4853 and Nsf and S0001 and Gm10231 and Atp5mf and Atp5pf and Atp5me and Atp5pb or Gm4853 and Atp5mc3 and Nsf and S0001 and Atp5pf and Atp5mf and Atp5me and Atp5pb or Atp5mc3 and Nsf and Atp5pb and Atp5pf and Atp5me and Gm4853 and S0001 and Atp5mf or Nsf and S0001 and Atp5pb and Atp5me and Gm4853 and Atp5pf and Atp5mc3 and Atp5mf or Nsf and Atp5mf and Atp5pb and S0001 and Atp5me and Atp5mc3 and Gm4853 and Atp5pf or Gm4853 and Nsf and S0001 and Gm10039 and Atp5pb and Atp5mf and Atp5pf and Atp5me or Gm4853 and Atp5mc3 and Nsf and S0001 and Atp5mf and Atp5pb and Atp5pf and Atp5me or Nsf and S0001 and Atp5pf and Atp5me and Atp5pb and Gm4853 and Atp5mf and Atp5mc3 or Gm4853 and Nsf and Gm10039 and Atp5mf and S0001 and Atp5pf and Atp5me and Atp5pb or Gm4853 and Nsf and S0001 and Atp5mf and Atp5pb and Atp5pf and Atp5me and Atp5mc3 or Gm4853 and Nsf and S0001 and Atp5pb and Atp5mf and Atp5pf and Atp5me and Gm10039 or Gm4853 and Gm10231 and Nsf and S0001 and Atp5pb and Atp5pf and Atp5mf and Atp5me or Gm4853 and Atp5mc3 and Nsf and S0001 and Atp5pf and Atp5mf and Atp5me and Atp5pb or Nsf and Atp5pf and Atp5mf and S0001 and Atp5pb and Atp5me and Atp5mc3 and Gm4853 or Gm4853 and Nsf and S0001 and Atp5mf and Gm10231 and Atp5pb and Atp5pf and Atp5me or Gm4853 and Gm10231 and Nsf and S0001 and Atp5mf and Atp5pb and Atp5pf and Atp5me or Gm4853 and Nsf and S0001 and Atp5pf and Atp5mf and Atp5pb and Atp5me and Gm10039 or Nsf and Atp5pf and S0001 and Atp5pb and Atp5me and Gm10039 and Gm4853 and Atp5mf or Nsf and Atp5mf and Atp5pb and Atp5me and Gm4853 and S0001 and Atp5pf and Atp5mc3 or Gm4853 and Nsf and S0001 and Atp5mf and Atp5pf and Atp5mc3 and Atp5me and Atp5pb or Gm4853 and Nsf and S0001 and Atp5pb and Atp5pf and Atp5mf and Atp5mc3 and Atp5me or Gm4853 and Nsf and S0001 and Atp5pb and Atp5mf and Atp5pf and Atp5me and Gm10039 or Gm4853 and Nsf and S0001 and Atp5mf and Gm10231 and Atp5pb and Atp5pf and Atp5me or Nsf and S0001 and Atp5me and Atp5mc3 and Atp5pb and Gm4853 and Atp5mf and Atp5pf or Gm4853 and Nsf and S0001 and Atp5pb and Atp5mf and Gm10231 and Atp5pf and Atp5me or Nsf and Atp5mf and S0001 and Atp5pb and Atp5me and Gm4853 and Atp5mc3 and Atp5pf or Gm10231 and Nsf and Atp5pb and S0001 and Atp5pf and Atp5me and Gm4853 and Atp5mf or Gm4853 and Gm10231 and Nsf and Atp5pf and Atp5mf and S0001 and Atp5pb and Atp5me or Gm4853 and Nsf and S0001 and Atp5mf and Atp5pb and Atp5mc3 and Atp5pf and Atp5me or Gm4853 and Nsf and Gm10039 and Atp5pb and S0001 and Atp5pf and Atp5mf and Atp5me or Gm4853 and Nsf and S0001 and Atp5mf and Atp5pb and Atp5mc3 and Atp5pf and Atp5me or Gm4853 and Nsf and S0001 and Atp5pf and Atp5mf and Gm10231 and Atp5pb and Atp5me or Gm4853 and Nsf and Gm10039 and S0001 and Atp5pf and Atp5mf and Atp5me and Atp5pb or Gm4853 and Nsf and S0001 and Atp5mf and Atp5pf and Atp5me and Gm10039 and Atp5pb or Gm4853 and Nsf and S0001 and Atp5mf and Atp5pf and Atp5mc3 and Atp5me and Atp5pb or Nsf and S0001 and Gm10039 and Atp5me and Atp5pb and Gm4853 and Atp5mf and Atp5pf or Nsf and S0001 and Atp5me and Atp5pb and Gm4853 and Gm10231 and Atp5mf and Atp5pf or Gm4853 and Nsf and S0001 and Gm10039 and Atp5pf and Atp5mf and Atp5me and Atp5pb or Nsf and Atp5pb and S0001 and Atp5me and Atp5mc3 and Gm4853 and Atp5mf and Atp5pf or Gm4853 and Nsf and S0001 and Atp5pb and Atp5pf and Atp5mf and Atp5me and Atp5mc3 or Gm4853 and Nsf and Gm10039 and Atp5mf and S0001 and Atp5pf and Atp5me and Atp5pb or Nsf and S0001 and Atp5me and Atp5pb and Gm4853 and Gm10231 and Atp5mf and Atp5pf or Nsf and Atp5pf and S0001 and Atp5pb and Atp5me and Gm4853 and Atp5mf and Atp5mc3 or Gm4853 and Nsf and S0001 and Atp5pf and Atp5mf and Atp5pb and Atp5mc3 and Atp5me or Gm4853 and Nsf and S0001 and Atp5pf and Atp5mf and Atp5me and Atp5mc3 and Atp5pb or Gm4853 and Nsf and S0001 and Atp5pb and Gm10231 and Atp5mf and Atp5pf and Atp5me or Gm10231 and Nsf and S0001 and Atp5pf and Atp5me and Atp5pb and Gm4853 and Atp5mf or Gm4853 and Nsf and S0001 and Atp5pf and Atp5mf and Gm10231 and Atp5pb and Atp5me or Atp5mc3 and Nsf and S0001 and Atp5pb and Atp5pf and Atp5me and Gm4853 and Atp5mf or Gm10231 and Nsf and Atp5mf and S0001 and Atp5pb and Atp5me and Gm4853 and Atp5pf or Atp5mc3 and Nsf and S0001 and Atp5pb and Atp5me and Gm4853 and Atp5mf and Atp5pf or Nsf and Atp5mf and Atp5pb and S0001 and Atp5me and Gm10039 and Gm4853 and Atp5pf or Gm4853 and Nsf and S0001 and Atp5mf and Atp5pb and Atp5pf and Atp5me and Gm10039 or Gm4853 and Nsf and Gm10039 and Atp5pb and Atp5mf and S0001 and Atp5pf and Atp5me or Nsf and Atp5pf and Atp5mf and S0001 and Atp5me and Atp5mc3 and Atp5pb and Gm4853 or Gm10231 and Nsf and Atp5mf and Atp5pb and S0001 and Atp5me and Gm4853 and Atp5pf or Gm4853 and Nsf and Atp5pb and S0001 and Atp5pf and Atp5mf and Atp5mc3 and Atp5me or Nsf and S0001 and Atp5me and Atp5pb and Gm4853 and Atp5mc3 and Atp5mf and Atp5pf or Nsf and Atp5pf and Atp5pb and S0001 and Atp5me and Gm10039 and Gm4853 and Atp5mf or Nsf and Gm10039 and Atp5mf and Atp5me and Atp5pb and Gm4853 and S0001 and Atp5pf or Gm4853 and Nsf and S0001 and Atp5mf and Atp5pb and Atp5pf and Atp5me and Gm10039 or Gm4853 and Atp5mc3 and Nsf and S0001 and Atp5mf and Atp5pf and Atp5me and Atp5pb or Gm4853 and Nsf and S0001 and Atp5mf and Atp5pb and Atp5pf and Atp5mc3 and Atp5me or Gm4853 and Nsf and S0001 and Gm10039 and Atp5mf and Atp5pb and Atp5pf and Atp5me or Nsf and Atp5mf and Atp5pb and S0001 and Atp5me and Atp5mc3 and Gm4853 and Atp5pf or Nsf and Atp5mf and Atp5pb and S0001 and Atp5me and Gm4853 and Gm10231 and Atp5pf or Gm10231 and Nsf and S0001 and Atp5pb and Atp5me and Gm4853 and Atp5mf and Atp5pf or Gm10231 and Nsf and Atp5mf and S0001 and Atp5me and Atp5pb and Gm4853 and Atp5pf or Gm4853 and Nsf and S0001 and Atp5mf and Atp5pf and Atp5me and Atp5mc3 and Atp5pb or Gm4853 and Atp5mc3 and Nsf and S0001 and Atp5mf and Atp5pf and Atp5me and Atp5pb or Nsf and Atp5mf and S0001 and Atp5me and Atp5pb and Gm4853 and Gm10231 and Atp5pf or Atp5mc3 and Nsf and Atp5pb and S0001 and Atp5me and Gm4853 and Atp5mf and Atp5pf or Nsf and Atp5pb and S0001 and Atp5me and Gm4853 and Atp5mc3 and Atp5mf and Atp5pf or Gm4853 and Nsf and S0001 and Atp5mf and Atp5pb and Atp5pf and Atp5me and Atp5mc3 or Gm4853 and Nsf and Gm10039 and Atp5mf and S0001 and Atp5pb and Atp5pf and Atp5me or Gm10231 and Nsf and Atp5me and Atp5pb and Gm4853 and S0001 and Atp5pf and Atp5mf or Nsf and Atp5pb and S0001 and Atp5pf and Atp5me and Gm4853 and Gm10231 and Atp5mf or Nsf and S0001 and Atp5pb and Atp5me and Gm4853 and Atp5mf and Atp5mc3 and Atp5pf or Gm4853 and Nsf and S0001 and Atp5pb and Atp5pf and Atp5mf and Atp5me and Atp5mc3 or Nsf and Atp5mf and S0001 and Atp5me and Atp5mc3 and Atp5pb and Gm4853 and Atp5pf or Gm4853 and Nsf and Gm10039 and Atp5mf and S0001 and Atp5pf and Atp5me and Atp5pb or Gm4853 and Nsf and Gm10039 and Atp5mf and Atp5pb and S0001 and Atp5pf and Atp5me or Nsf and S0001 and Atp5me and Gm10039 and Atp5pb and Gm4853 and Atp5mf and Atp5pf or Gm4853 and Nsf and S0001 and Atp5mf and Atp5pb and Atp5mc3 and Atp5pf and Atp5me or Atp5mc3 and Nsf and S0001 and Atp5pf and Atp5me and Atp5pb and Gm4853 and Atp5mf or Gm4853 and Nsf and S0001 and Atp5pb and Atp5mf and Atp5pf and Atp5me and Atp5mc3 or Gm4853 and Nsf and S0001 and Gm10039 and Atp5mf and Atp5pb and Atp5pf and Atp5me or Nsf and S0001 and Atp5me and Atp5pb and Gm4853 and Atp5mf and Atp5mc3 and Atp5pf or Gm4853 and Gm10231 and Nsf and S0001 and Atp5mf and Atp5pb and Atp5pf and Atp5me or Gm4853 and Nsf and S0001 and Atp5mf and Atp5pf and Atp5mc3 and Atp5me and Atp5pb or Nsf and Atp5mf and Atp5pb and S0001 and Atp5me and Atp5mc3 and Gm4853 and Atp5pf or Gm4853 and Atp5mc3 and Nsf and S0001 and Atp5pb and Atp5mf and Atp5pf and Atp5me or Nsf and Atp5pb and S0001 and Atp5me and Gm4853 and Gm10231 and Atp5mf and Atp5pf or Gm4853 and Nsf and S0001 and Gm10231 and Atp5pb and Atp5pf and Atp5mf and Atp5me or Nsf and Atp5mf and S0001 and Atp5pf and Atp5me and Atp5pb and Gm4853 and Gm10231 or Nsf and Atp5pf and Atp5mf and S0001 and Atp5me and Gm10039 and Atp5pb and Gm4853 or Atp5mc3 and Nsf and Atp5pf and S0001 and Atp5pb and Atp5me and Gm4853 and Atp5mf or Nsf and Atp5mf and S0001 and Atp5pf and Atp5me and Gm10039 and Atp5pb and Gm4853 or Gm4853 and Nsf and Atp5pb and S0001 and Atp5mf and Atp5pf and Atp5me and Gm10039 or Nsf and Atp5mf and S0001 and Atp5me and Atp5pb and Gm4853 and Atp5pf and Atp5mc3 or Nsf and S0001 and Atp5pb and Atp5me and Gm4853 and Gm10231 and Atp5pf and Atp5mf or Gm4853 and Atp5mc3 and Nsf and S0001 and Atp5pb and Atp5pf and Atp5mf and Atp5me or Gm4853 and Nsf and S0001 and Atp5mf and Atp5pf and Atp5mc3 and Atp5me and Atp5pb or Gm4853 and Gm10231 and Nsf and S0001 and Atp5mf and Atp5pb and Atp5pf and Atp5me or Gm10039 and Nsf and Atp5mf and S0001 and Atp5me and Atp5pb and Gm4853 and Atp5pf or Gm4853 and Nsf and S0001 and Atp5pb and Atp5pf and Atp5mf and Atp5me and Gm10039 or Nsf and Atp5pf and Atp5pb and S0001 and Atp5me and Gm4853 and Atp5mf and Atp5mc3 or Gm4853 and Atp5mc3 and Nsf and S0001 and Atp5pb and Atp5pf and Atp5mf and Atp5me or Nsf and Atp5pf and Atp5mf and Atp5pb and S0001 and Atp5me and Gm4853 and Atp5mc3 or Gm4853 and Gm10231 and Nsf and S0001 and Atp5pf and Atp5mf and Atp5pb and Atp5me or Gm4853 and Nsf and Gm10039 and S0001 and Atp5pf and Atp5mf and Atp5me and Atp5pb or Nsf and S0001 and Atp5pb and Atp5pf and Atp5me and Atp5mc3 and Gm4853 and Atp5mf or Gm4853 and Nsf and S0001 and Gm10231 and Atp5pf and Atp5mf and Atp5me and Atp5pb or Gm4853 and Gm10231 and S0001 and Nsf and Atp5pb and Atp5mf and Atp5pf and Atp5me or Gm4853 and Nsf and S0001 and Gm10231 and Atp5pf and Atp5mf and Atp5me and Atp5pb or Gm4853 and Atp5mc3 and Nsf and S0001 and Atp5mf and Atp5pb and Atp5pf and Atp5me or Gm4853 and Nsf and S0001 and Atp5pf and Atp5mf and Atp5pb and Atp5me and Gm10039 or Gm4853 and Atp5mc3 and Nsf and S0001 and Atp5mf and Atp5pf and Atp5me and Atp5pb or Nsf and Atp5mf and Atp5pb and S0001 and Atp5pf and Atp5me and Gm4853 and Gm10231 or Gm4853 and Nsf and S0001 and Gm10039 and Atp5mf and Atp5pb and Atp5pf and Atp5me or Gm4853 and Gm10231 and Nsf and S0001 and Atp5pf and Atp5mf and Atp5pb and Atp5me or Nsf and Atp5pb and S0001 and Atp5pf and Atp5me and Gm10039 and Gm4853 and Atp5mf or Atp5mc3 and Nsf and Atp5mf and Atp5pb and S0001 and Atp5pf and Atp5me and Gm4853 or Gm4853 and Nsf and S0001 and Atp5mf and Atp5pf and Atp5me and Gm10039 and Atp5pb or Gm4853 and Nsf and S0001 and Atp5mf and Atp5pf and Atp5mc3 and Atp5me and Atp5pb or Gm4853 and Nsf and S0001 and Atp5mf and Atp5pb and Gm10231 and Atp5pf and Atp5me or Nsf and Atp5mf and S0001 and Atp5pb and Atp5me and Atp5mc3 and Gm4853 and Atp5pf or Gm4853 and Nsf and S0001 and Atp5pb and Atp5pf and Atp5mf and Atp5me and Gm10039 or Gm4853 and Nsf and S0001 and Atp5pf and Atp5pb and Atp5mf and Atp5me and Gm10039 or Gm4853 and Nsf and S0001 and Atp5mf and Atp5pb and Atp5pf and Atp5me and Atp5mc3 or Gm10231 and Nsf and S0001 and Atp5me and Atp5pb and Gm4853 and Atp5pf and Atp5mf or Gm4853 and Nsf and S0001 and Gm10039 and Atp5pb and Atp5mf and Atp5pf and Atp5me or Nsf and Atp5mf and Atp5pb and Atp5me and Gm4853 and S0001 and Gm10231 and Atp5pf or Gm4853 and Nsf and S0001 and Gm10039 and Atp5mf and Atp5pb and Atp5pf and Atp5me or Gm4853 and Nsf and S0001 and Atp5pb and Gm10231 and Atp5pf and Atp5mf and Atp5me or Gm10231 and Nsf and Atp5mf and S0001 and Atp5pb and Atp5me and Gm4853 and Atp5pf or Nsf and Atp5mf and S0001 and Atp5pb and Atp5me and Gm4853 and Atp5pf and Atp5mc3 or Gm10231 and Nsf and Atp5mf and S0001 and Atp5me and Atp5pb and Gm4853 and Atp5pf or Gm4853 and Nsf and Gm10039 and Atp5mf and S0001 and Atp5pb and Atp5pf and Atp5me or Nsf and Atp5mf and S0001 and Atp5pf and Atp5me and Atp5pb and Gm4853 and Atp5mc3 or Gm4853 and Nsf and Gm10039 and Atp5mf and S0001 and Atp5pb and Atp5pf and Atp5me or Gm4853 and Gm10231 and Nsf and S0001 and Atp5pb and Atp5mf and Atp5pf and Atp5me or Gm4853 and Nsf and S0001 and Gm10039 and Atp5mf and Atp5pf and Atp5me and Atp5pb or Gm4853 and Nsf and S0001 and Atp5pf and Atp5mf and Atp5pb and Atp5mc3 and Atp5me or Gm4853 and Nsf and S0001 and Atp5pf and Atp5mf and Atp5pb and Atp5me and Atp5mc3 or Gm4853 and Gm10231 and Nsf and S0001 and Atp5mf and Atp5pb and Atp5pf and Atp5me or Gm4853 and Nsf and S0001 and Gm10231 and Atp5pb and Atp5pf and Atp5mf and Atp5me or Gm4853 and Nsf and S0001 and Atp5pb and Gm10231 and Atp5pf and Atp5mf and Atp5me or Nsf and Atp5mf and Atp5pb and S0001 and Atp5me and Gm4853 and Gm10231 and Atp5pf or Gm4853 and Nsf and S0001 and Atp5pb and Atp5pf and Atp5mf and Atp5me and Atp5mc3 or Atp5mc3 and Nsf and Atp5pb and S0001 and Atp5me and Gm4853 and Atp5mf and Atp5pf or Gm4853 and Nsf and S0001 and Atp5mf and Gm10231 and Atp5pf and Atp5me and Atp5pb or Gm4853 and Nsf and Gm10039 and Atp5pf and Atp5mf and S0001 and Atp5me and Atp5pb or Atp5mc3 and Nsf and Atp5mf and S0001 and Atp5pb and Atp5me and Gm4853 and Atp5pf or Gm4853 and Nsf and S0001 and Atp5pf and Atp5mf and Atp5pb and Atp5mc3 and Atp5me or Atp5mc3 and Nsf and Atp5mf and S0001 and Atp5me and Atp5pb and Gm4853 and Atp5pf or Gm4853 and Nsf and S0001 and Atp5pf and Atp5mf and Atp5mc3 and Atp5me and Atp5pb or Gm10231 and Nsf and Atp5mf and Atp5pb and S0001 and Atp5pf and Atp5me and Gm4853 or Gm4853 and Nsf and S0001 and Gm10039 and Atp5mf and Atp5pb and Atp5pf and Atp5me or Gm4853 and Gm10231 and Nsf and S0001 and Atp5pb and Atp5pf and Atp5mf and Atp5me or Nsf and Atp5pb and S0001 and Atp5me and Gm4853 and Atp5mc3 and Atp5mf and Atp5pf or Nsf and S0001 and Atp5pf and Atp5me and Gm10039 and Atp5pb and Gm4853 and Atp5mf or Nsf and Atp5pb and S0001 and Atp5pf and Atp5me and Gm10039 and Gm4853 and Atp5mf or Gm4853 and Nsf and Gm10039 and Atp5mf and Atp5pb and S0001 and Atp5pf and Atp5me or Nsf and Atp5pf and Atp5mf and Atp5pb and S0001 and Atp5me and Gm4853 and Gm10231 or Gm4853 and Nsf and S0001 and Atp5pf and Atp5mf and Atp5me and Atp5mc3 and Atp5pb or Gm10231 and Nsf and Atp5mf and S0001 and Atp5pf and Atp5me and Atp5pb and Gm4853 or Gm4853 and Nsf and S0001 and Atp5mf and Atp5pb and Atp5pf and Atp5me and Gm10039 or Atp5mc3 and Nsf and Atp5pb and S0001 and Atp5me and Gm4853 and Atp5mf and Atp5pf or Atp5mc3 and Nsf and S0001 and Atp5pb and Atp5pf and Atp5me and Gm4853 and Atp5mf or Nsf and Atp5mf and S0001 and Atp5pb and Atp5me and Gm4853 and Gm10231 and Atp5pf or Nsf and Atp5mf and S0001 and Atp5pb and Atp5me and Gm4853 and Gm10231 and Atp5pf or Gm4853 and Nsf and S0001 and Gm10039 and Atp5mf and Atp5pb and Atp5pf and Atp5me or Gm4853 and Nsf and S0001 and Atp5mf and Atp5pb and Atp5pf and Atp5me and Gm10039 or Gm4853 and Nsf and S0001 and Gm10039 and Atp5mf and Atp5pb and Atp5pf and Atp5me or Nsf and Atp5mf and S0001 and Atp5pb and Atp5pf and Atp5me and Gm4853 and Gm10231 or Gm4853 and Nsf and S0001 and Atp5mf and Atp5pf and Atp5me and Atp5mc3 and Atp5pb or Gm4853 and Atp5mc3 and Nsf and S0001 and Atp5pf and Atp5mf and Atp5me and Atp5pb or Nsf and Atp5pf and Atp5mf and Atp5pb and S0001 and Atp5me and Atp5mc3 and Gm4853 or Nsf and Atp5pb and S0001 and Atp5me and Gm4853 and Gm10231 and Atp5mf and Atp5pf or Nsf and S0001 and Atp5pb and Atp5me and Atp5mc3 and Gm4853 and Atp5pf and Atp5mf or Gm4853 and Nsf and S0001 and Atp5mf and Atp5pb and Atp5pf and Atp5me and Gm10039 or Nsf and Atp5mf and Atp5pb and S0001 and Atp5pf and Atp5me and Gm4853 and Atp5mc3 or Atp5mc3 and Nsf and Atp5pf and S0001 and Atp5me and Atp5pb and Gm4853 and Atp5mf or Gm4853 and Nsf and Gm10039 and Atp5pb and S0001 and Atp5pf and Atp5mf and Atp5me or Atp5mc3 and Nsf and Atp5pf and Atp5mf and Atp5pb and S0001 and Atp5me and Gm4853 or Gm4853 and Nsf and Atp5pb and S0001 and Atp5pf and Atp5mc3 and Atp5mf and Atp5me or Gm10231 and Nsf and Atp5pf and S0001 and Atp5pb and Atp5me and Gm4853 and Atp5mf or Gm4853 and Nsf and S0001 and Atp5pf and Atp5mf and Atp5me and Gm10039 and Atp5pb or Gm4853 and Nsf and Gm10039 and S0001 and Atp5pb and Atp5pf and Atp5mf and Atp5me or Gm4853 and Nsf and S0001 and Atp5mf and Atp5pb and Atp5pf and Atp5mc3 and Atp5me or Gm4853 and Nsf and S0001 and Atp5mf and Atp5pb and Atp5pf and Atp5me and Gm10039 or Gm4853 and Atp5mc3 and Nsf and S0001 and Atp5mf and Atp5pb and Atp5pf and Atp5me or Nsf and Atp5pf and Atp5pb and S0001 and Atp5me and Atp5mc3 and Gm4853 and Atp5mf or Gm4853 and Nsf and S0001 and Atp5mf and Gm10231 and Atp5pf and Atp5me and Atp5pb or Gm4853 and Nsf and S0001 and Atp5mf and Atp5pb and Gm10231 and Atp5pf and Atp5me or Atp5mc3 and Nsf and S0001 and Atp5pb and Atp5me and Gm4853 and Atp5mf and Atp5pf or Gm4853 and Nsf and S0001 and Atp5pf and Gm10231 and Atp5pb and Atp5mf and Atp5me or Gm4853 and Nsf and Atp5pb and S0001 and Atp5mf and Atp5pf and Atp5me and Gm10039 or Gm4853 and Nsf and S0001 and Atp5pf and Atp5mf and Atp5pb and Atp5me and Atp5mc3 or Gm10231 and Nsf and S0001 and Atp5pb and Atp5pf and Atp5me and Gm4853 and Atp5mf or Nsf and S0001 and Atp5me and Gm10039 and Atp5pb and Gm4853 and Atp5mf and Atp5pf or Gm4853 and Nsf and S0001 and Atp5pf and Atp5mf and Atp5me and Gm10039 and Atp5pb or Gm4853 and Gm10231 and Nsf and S0001 and Atp5mf and Atp5pf and Atp5me and Atp5pb or Gm4853 and Nsf and S0001 and Atp5mf and Atp5pf and Atp5me and Atp5mc3 and Atp5pb or Nsf and Atp5mf and S0001 and Atp5pb and Atp5pf and Atp5me and Gm10039 and Gm4853 or Gm10231 and Nsf and Atp5pb and S0001 and Atp5me and Gm4853 and Atp5mf and Atp5pf or Gm4853 and Nsf and S0001 and Gm10039 and Atp5pf and Atp5pb and Atp5mf and Atp5me or Nsf and Atp5mf and S0001 and Atp5pb and Atp5me and Atp5mc3 and Gm4853 and Atp5pf or Nsf and Atp5pb and S0001 and Atp5pf and Atp5me and Gm4853 and Gm10231 and Atp5mf or Atp5mc3 and Nsf and Atp5mf and Atp5pb and S0001 and Atp5me and Gm4853 and Atp5pf or Atp5mc3 and Nsf and Atp5mf and S0001 and Atp5me and Atp5pb and Gm4853 and Atp5pf or Nsf and S0001 and Atp5pb and Atp5me and Gm4853 and Atp5mf and Atp5mc3 and Atp5pf or Gm4853 and Nsf and S0001 and Atp5pb and Atp5mf and Gm10231 and Atp5pf and Atp5me or Gm4853 and Nsf and S0001 and Atp5pf and Atp5pb and Atp5mf and Atp5me and Gm10039 or Nsf and Atp5pb and S0001 and Atp5pf and Atp5me and Gm4853 and Atp5mf and Atp5mc3 or Gm4853 and Nsf and S0001 and Atp5mf and Atp5mc3 and Atp5pf and Atp5me and Atp5pb or Gm4853 and Atp5mc3 and Nsf and S0001 and Atp5pf and Atp5pb and Atp5mf and Atp5me or Gm4853 and Nsf and Gm10039 and Atp5pf and Atp5mf and S0001 and Atp5pb and Atp5me or Gm4853 and Nsf and S0001 and Atp5mf and Atp5pb and Atp5pf and Atp5me and Atp5mc3 or Atp5mc3 and Nsf and Atp5mf and S0001 and Atp5pb and Atp5me and Gm4853 and Atp5pf or Nsf and Atp5pf and Atp5mf and Atp5pb and S0001 and Atp5me and Gm10039 and Gm4853 or Nsf and Atp5pb and S0001 and Atp5me and Gm4853 and Gm10231 and Atp5mf and Atp5pf or Gm4853 and Nsf and S0001 and Gm10039 and Atp5pb and Atp5pf and Atp5mf and Atp5me or Gm4853 and Nsf and S0001 and Atp5mf and Atp5pb and Atp5pf and Atp5mc3 and Atp5me or Gm4853 and Nsf and S0001 and Gm10039 and Atp5mf and Atp5pf and Atp5me and Atp5pb or Nsf and S0001 and Atp5pb and Atp5pf and Atp5me and Gm4853 and Gm10231 and Atp5mf or Nsf and Atp5pb and Atp5me and Atp5mc3 and Gm4853 and S0001 and Atp5mf and Atp5pf or Nsf and Atp5mf and S0001 and Atp5pb and Atp5me and Gm10039 and Gm4853 and Atp5pf or Gm10231 and Nsf and Atp5pf and Atp5mf and Atp5pb and S0001 and Atp5me and Gm4853 or Nsf and Atp5mf and S0001 and Atp5pb and Atp5me and Gm10039 and Gm4853 and Atp5pf or Gm4853 and Nsf and S0001 and Atp5pb and Atp5mf and Gm10231 and Atp5pf and Atp5me or Gm4853 and Nsf and S0001 and Atp5pb and Atp5mf and Atp5pf and Atp5me and Gm10039 or Gm4853 and Nsf and S0001 and Atp5pf and Atp5mf and Atp5mc3 and Atp5me and Atp5pb or Gm4853 and Nsf and S0001 and Atp5pb and Atp5pf and Atp5mf and Atp5mc3 and Atp5me or Gm4853 and Gm10231 and Nsf and S0001 and Atp5pf and Atp5mf and Atp5me and Atp5pb or Gm4853 and Nsf and S0001 and Atp5mf and Atp5pf and Atp5me and Atp5mc3 and Atp5pb or Nsf and Atp5mf and Atp5pb and S0001 and Atp5pf and Atp5me and Gm10039 and Gm4853 or Atp5mc3 and Nsf and Atp5pf and

Subsystem: Oxidative Phosphorylation